Pathway: 2-Oxocarboxylic acid metabolism - Pyrococcus woesei
KEGG pathway pwe01210
Organism: Pyrococcus woesei (Prokaryotes > Archaea > Methanobacteriota > Pyrococcus)
Projected from a reference pathway through KEGG orthologs, so not all of it need apply to this organism.
Only part of this genome's gene assignments is listed here.
Class: Pathway map

[Citrate cycle, first carbon oxidation, oxaloacetate => 2-oxoglutarate (module M00010, complete in this genome)]
Step 1: Oxaloacetate + Acetyl-CoA => Citrate. Citrate + CoA <=> Acetyl-CoA + H2O + Oxaloacetate (R00351, EC 2.3.3.5). Catalysed by 2-methylcitrate synthase: gltA (ACMFNG_04000).
Step 2: Citrate => Isocitrate. Citrate <=> cis-Aconitate + H2O (R01325, EC 4.2.1.3). Catalysed by aconitate hydratase A / 2-methylisocitrate dehydratase: acnA (ACMFNG_03990). Then: Isocitrate <=> cis-Aconitate + H2O (R01900, EC 4.2.1.3). Catalysed by aconitate hydratase A / 2-methylisocitrate dehydratase: acnA. Alternatively: Citrate <=> Isocitrate (R01324, EC 4.2.1.3). Catalysed by aconitate hydratase A / 2-methylisocitrate dehydratase: acnA.
Step 3: Isocitrate => 2-Oxoglutarate. Reaction R01899 then R00268 or R00267 or R00709.

[Valine/isoleucine biosynthesis, pyruvate => valine / 2-oxobutanoate => isoleucine (module M00019, partly present)]
Step 1: Pyruvate => (S)-2-Acetolactate. Reaction R00226.
Step 2: (S)-2-Acetolactate <=> 3-Hydroxy-3-methyl-2-oxobutanoic acid (R05071, EC 1.1.1.86). Catalysed by ketol-acid reductoisomerase: ilvC (ACMFNG_07335).
Step 3: 3-Hydroxy-3-methyl-2-oxobutanoic acid => (R)-2,3-Dihydroxy-3-methylbutanoate. (R)-2,3-Dihydroxy-3-methylbutanoate + NADP+ <=> 3-Hydroxy-3-methyl-2-oxobutanoic acid + NADPH + H+ (R04440, EC 1.1.1.86). Catalysed by ketol-acid reductoisomerase: ilvC.
Alternative to steps 2-3: (S)-2-Acetolactate => (R)-2,3-Dihydroxy-3-methylbutanoate. (R)-2,3-Dihydroxy-3-methylbutanoate + NADP+ <=> (S)-2-Acetolactate + NADPH + H+ (R04439, EC 1.1.1.86). Catalysed by ketol-acid reductoisomerase: ilvC.
Step 4: (R)-2,3-Dihydroxy-3-methylbutanoate => 3-Methyl-2-oxobutanoic acid. (R)-2,3-Dihydroxy-3-methylbutanoate <=> 3-Methyl-2-oxobutanoic acid + H2O (R04441, EC 4.2.1.9). Catalysed by dihydroxy-acid dehydratase: ilvD (ACMFNG_07365).
Step 5: 3-Methyl-2-oxobutanoic acid <=> L-Valine. Reaction R01214.
Step 6: New starting compound: 2-Oxobutanoate => (S)-2-Aceto-2-hydroxybutanoate. Reaction R08648.
Step 7: (S)-2-Aceto-2-hydroxybutanoate <=> (R)-3-Hydroxy-3-methyl-2-oxopentanoate (R05069, EC 1.1.1.86). Catalysed by ketol-acid reductoisomerase: ilvC.
Step 8: (R)-3-Hydroxy-3-methyl-2-oxopentanoate => (R)-2,3-Dihydroxy-3-methylpentanoate. (R)-2,3-Dihydroxy-3-methylpentanoate + NADP+ <=> (R)-3-Hydroxy-3-methyl-2-oxopentanoate + NADPH + H+ (R05068, EC 1.1.1.86). Catalysed by ketol-acid reductoisomerase: ilvC.
Step 9: (R)-2,3-Dihydroxy-3-methylpentanoate => (S)-3-Methyl-2-oxopentanoic acid. (R)-2,3-Dihydroxy-3-methylpentanoate <=> (S)-3-Methyl-2-oxopentanoic acid + H2O (R05070, EC 4.2.1.9). Catalysed by dihydroxy-acid dehydratase: ilvD.
Step 10: (S)-3-Methyl-2-oxopentanoic acid <=> L-Isoleucine. Reaction R02199.

[Further reactions]
LysW-gamma-L-alpha-aminoadipyl 6-phosphate => LysW-gamma-L-alpha-aminoadipate 6-semialdehyde. LysW-gamma-L-alpha-aminoadipyl 6-phosphate + NADPH + H+ <=> LysW-gamma-L-alpha-aminoadipate 6-semialdehyde + NADP+ + Orthophosphate (R09777, EC 1.2.1.103). Catalysed by [amino group carrier protein]-6-phospho-L-2-aminoadipate/5-phospho-L-glutamate reductase: argC (ACMFNG_01080).
LysW-L-glutamyl 5-phosphate => LysW-L-glutamate 5-semialdehyde. LysW-L-glutamyl 5-phosphate + NADPH + H+ <=> LysW-L-glutamate 5-semialdehyde + NADP+ + Orthophosphate (R10931, EC 1.2.1.106). Catalysed by [amino group carrier protein]-6-phospho-L-2-aminoadipate/5-phospho-L-glutamate reductase: argC.
(R)-2-Methylmalate => 2-Methylmaleate. (R)-2-Methylmalate <=> 2-Methylmaleate + H2O (R03896, EC 4.2.1.35). Catalysed by 3-isopropylmalate/(R)-2-methylmalate dehydratase large subunit: leuC (ACMFNG_07345); 3-isopropylmalate/(R)-2-methylmalate dehydratase small subunit: ACMFNG_01065.
2-Methylmaleate => D-erythro-3-Methylmalate. 2-Methylmaleate + H2O <=> D-erythro-3-Methylmalate (R03898, EC 4.2.1.35). Catalysed by 3-isopropylmalate/(R)-2-methylmalate dehydratase large subunit: leuC; 3-isopropylmalate/(R)-2-methylmalate dehydratase small subunit: ACMFNG_01065.
alpha-Isopropylmalate => 2-Isopropylmaleate. alpha-Isopropylmalate <=> 2-Isopropylmaleate + H2O (R03968, EC 4.2.1.33). Catalysed by 3-isopropylmalate/(R)-2-methylmalate dehydratase large subunit: leuC; 3-isopropylmalate/(R)-2-methylmalate dehydratase small subunit: ACMFNG_01065.
2-Isopropylmaleate => (2R,3S)-3-Isopropylmalate. (2R,3S)-3-Isopropylmalate <=> 2-Isopropylmaleate + H2O (R04001, EC 4.2.1.33). Catalysed by 3-isopropylmalate/(R)-2-methylmalate dehydratase large subunit: leuC; 3-isopropylmalate/(R)-2-methylmalate dehydratase small subunit: ACMFNG_01065.
4-Phospho-L-aspartate => L-Aspartate 4-semialdehyde. L-Aspartate 4-semialdehyde + Orthophosphate + NADP+ <=> 4-Phospho-L-aspartate + NADPH + H+ (R02291, EC 1.2.1.11). Catalysed by aspartate-semialdehyde dehydrogenase: asd (ACMFNG_07945).
2-Oxoadipate <=> L-2-Aminoadipate. L-2-Aminoadipate + 2-Oxoglutarate <=> 2-Oxoadipate + L-Glutamate (R01939, EC 2.6.1.39). Catalysed by 2-aminoadipate transaminase: ACMFNG_03550.
Pyruvate => Acetyl-CoA. 2 Reduced ferredoxin + Acetyl-CoA + CO2 + 2 H+ <=> 2 Oxidized ferredoxin + Pyruvate + CoA (R01196, EC 1.2.7.1). Catalysed by pyruvate ferredoxin oxidoreductase alpha subunit: porA (ACMFNG_07500); pyruvate ferredoxin oxidoreductase beta subunit: porB (ACMFNG_07495).
2-Oxobutanoate => Propanoyl-CoA. 2 Oxidized ferredoxin + 2-Oxobutanoate + CoA <=> 2 Reduced ferredoxin + Propanoyl-CoA + CO2 + 2 H+ (R01199, EC 1.2.7.1). Catalysed by pyruvate ferredoxin oxidoreductase alpha subunit: porA; pyruvate ferredoxin oxidoreductase beta subunit: porB.
alpha-Isopropylmalate => (2R,3S)-3-Isopropylmalate. (2R,3S)-3-Isopropylmalate <=> alpha-Isopropylmalate (R10170, EC 4.2.1.33). Catalysed by 3-isopropylmalate/(R)-2-methylmalate dehydratase large subunit: leuC; 3-isopropylmalate/(R)-2-methylmalate dehydratase small subunit: ACMFNG_01065.
L-Alanine <=> Pyruvate. L-Alanine + Glyoxylate <=> Pyruvate + Glycine (R00369, EC 2.6.1.-). Catalysed by 2-aminoadipate transaminase: ACMFNG_03550.
2-(2'-Methylthio)ethylmalic acid <=> 3-(2'-Methylthio)ethylmalic acid (R08620, EC 4.2.1.170). Catalysed by 3-isopropylmalate/(R)-2-methylmalate dehydratase large subunit: leuC.
2-(3'-Methylthio)propylmalic acid <=> 3-(3'-Methylthio)propylmalic acid (R08624, EC 4.2.1.170). Catalysed by 3-isopropylmalate/(R)-2-methylmalate dehydratase large subunit: leuC.
2-(4'-Methylthio)butylmalic acid <=> 3-(4'-Methylthio)butylmalic acid (R08628, EC 4.2.1.170). Catalysed by 3-isopropylmalate/(R)-2-methylmalate dehydratase large subunit: leuC.
2-(5'-Methylthio)pentylmalic acid <=> 3-(5'-Methylthio)pentylmalic acid (R08634, EC 4.2.1.170). Catalysed by 3-isopropylmalate/(R)-2-methylmalate dehydratase large subunit: leuC.
2-(6'-Methylthio)hexylmalic acid <=> 3-(6'-Methylthio)hexylmalic acid (R08641, EC 4.2.1.170). Catalysed by 3-isopropylmalate/(R)-2-methylmalate dehydratase large subunit: leuC.
2-(7'-Methylthio)heptylmalic acid <=> 3-(7'-Methylthio)heptylmalic acid (R08645, EC 4.2.1.170). Catalysed by 3-isopropylmalate/(R)-2-methylmalate dehydratase large subunit: leuC.

[Modules complete in this genome]
Citrate cycle, first carbon oxidation, oxaloacetate => 2-oxoglutarate (M00010)
